Glycerolipid metabolism in an organism or community that the file does not name
Subsystem of SRR9220767.asm1 (Gibbons-Lab/2021_microbiome_course_data), a genome-scale metabolic model of an organism or community that the file does not name. It holds 3 reactions and 6 genes.
The model file names no subsystems; reactions are grouped by the subsystem or pathway that their identifiers have in BiGG, VMH, KEGG or MetaCyc, so a group may be only a fragment of its pathway.

1. Alcohol dehydrogenase  glycerol  NADP, EC 1.1.1.2, 1.1.1.21, 1.1.1.372, 1.1.1.72
   D-Glyceraldehyde + H+ + NADPH <=> Glycerol + NADP+  (cytosol)
   Genes: k141_25_166 or k141_33_54 or k141_48_55 or k141_51_60

2. Dihydroxyacetone kinase, EC 2.7.1.29
   ATP + Dihydroxyacetone => ADP + Dihydroxyacetone phosphate + H+  (cytosol)
   Genes: k141_48_89

3. D-Glyceraldehyde dehydrogenase, EC 1.2.1.3
   D-Glyceraldehyde + H2O + NAD+ => (R)-Glycerate + 2 H+ + NADH  (cytosol)
   Genes: k141_34_96

Genes: k141_25_166, k141_33_54, k141_48_55, k141_51_60, k141_48_89, k141_34_96